Glutamate metabolism in an organism or community that the file does not name
Subsystem of NP_bin_63_pep (JianfengLiu1/Biohydrogen_GEMs_iMeta), a genome-scale metabolic model of an organism or community that the file does not name. It holds 5 reactions and 8 genes.
The model file names no subsystems; reactions are grouped by the subsystem or pathway that their identifiers have in BiGG, VMH, KEGG or MetaCyc, so a group may be only a fragment of its pathway.

1. Glutamine synthetase, EC 6.3.1.2
   ATP + L-Glutamate + Ammonium => ADP + L-Glutamine + H+ + Phosphate  (cytosol)
   Genes: NP_bin_63_GM000491 or NP_bin_63_GM001818

2. Glutaminase, EC 1.4.1.13, 1.4.7.1, 3.5.1.2, 3.5.1.38, 4.3.3.6, 6.3.4.2, 6.3.5.2, 6.3.5.4, 6.3.5.5
   L-Glutamine + H2O => L-Glutamate + Ammonium  (cytosol)
   Genes: NP_bin_63_GM000138 or NP_bin_63_GM000386 or NP_bin_63_GM001408

3. Glutamate Decarboxylase, EC 4.1.1.15
   L-Glutamate + H+ => 4-Aminobutanoate + CO2  (cytosol)
   Genes: NP_bin_63_GM001260

4. Glutamate synthase  NADH2, EC 1.4.1.14
   2-Oxoglutarate + L-Glutamine + H+ + NADH => 2 L-Glutamate + NAD+  (cytosol)
   Genes: NP_bin_63_GM001061

5. Glutamate synthase (NADPH), EC 1.4.1.13
   2-Oxoglutarate + L-Glutamine + H+ + NADPH => 2 L-Glutamate + NADP+  (cytosol)
   Genes: NP_bin_63_GM000120

Genes: NP_bin_63_GM000491, NP_bin_63_GM001818, NP_bin_63_GM001260, NP_bin_63_GM000138, NP_bin_63_GM000386, NP_bin_63_GM001408, NP_bin_63_GM001061, NP_bin_63_GM000120